Gut microbiome atlas model msp_0858: Phenylalanine, tyrosine and tryptophan biosynthesis
Organism: [Clostridium] sp. CAG:433 (metagenomic species pangenome msp_0858)
7 reactions.
The model file names no subsystems; reactions are grouped by the subsystem or pathway that their identifiers have in BiGG, VMH, KEGG or MetaCyc, so a group may be only a fragment of its pathway.

1. Phosphoenolpyruvate:D-erythrose-4-phosphate (rxn01332), EC 2.5.1.54, 4.1.2.15
   H2O + Phosphoenolpyruvate + D-Erythrose4-phosphate → Phosphate + H+ + DAHP  (cytosol)

2. 2-Dehydro-3-deoxy-D-arabino-heptonate 7-phosphate phosphate-lyase (rxn02212), EC 4.2.3.4, 4.6.1.3
   DAHP → Phosphate + H+ + 5-Dehydroquinate  (cytosol)

3. 3-Dehydroquinate hydro-lyase (rxn02213), EC 4.2.1.10
   5-Dehydroquinate → H2O + 3-Dehydroshikimate  (cytosol)

4. Shikimate:NADP+ 5-oxidoreductase (rxn01740), EC 1.1.1.25, 1.1.1.282
   NADP + Shikimate ⇌ NADPH + H+ + 3-Dehydroshikimate  (cytosol)

5. ATP:shikimate 3-phosphotransferase (rxn01739), EC 2.7.1.71
   ATP + Shikimate → ADP + 3-phosphoshikimate  (cytosol)

6. Phosphoenolpyruvate:3-phosphoshikimate (rxn02476), EC 2.5.1.19
   Phosphoenolpyruvate + 3-phosphoshikimate ⇌ Phosphate + H+ + 5-O--1-Carboxyvinyl-3-phosphoshikimate  (cytosol)

7. 5-O-(1-Carboxyvinyl)-3-phosphoshikimate phosphate-lyase (rxn01255), EC 4.2.3.5
   5-O--1-Carboxyvinyl-3-phosphoshikimate → Phosphate + H+ + Chorismate  (cytosol)